One subsystem of Path2Models BMID000000141911, a genome-scale metabolic model of Acidianus hospitalis (strain W1): 4 reactions and 4 genes.
The model assigns no subsystems; reactions are grouped by the KEGG pathway of their KEGG reaction, so a group may be only a fragment of its pathway. Arrows are two-way because the pipeline did not curate directions.

1. S-adenosylmethioninamine:spermidine 3-aminopropyltransferase, EC 2.5.1.16, 2.5.1.22
   H(+) + 5'-S-methyl-5'-thioadenosine + spermine(4+) ⇌ spermidine(3+) + S-adenosylmethioninaminium  (intracellular)
   Genes: speE [Ahos_0814] or MetaCyc_GHY6_839_MONOMER

2. beta-alanine:2-oxoglutarate aminotransferase, EC 2.6.1.19, 2.6.1.55
   3-oxopropanoate + L-glutamate ⇌ beta-alanine zwitterion + 2-oxoglutarate  (intracellular)
   Genes: AHOS_RS02210 [Ahos_0431]

3. L-Alanine:3-oxopropanoate aminotransferase, EC 2.6.1.18
   3-oxopropanoate + L-alanine zwitterion ⇌ beta-alanine zwitterion + pyruvate  (intracellular)
   Genes: AHOS_RS02210 [Ahos_0431]

4. 3-Hydroxypropionyl-CoA hydro-lyase, EC 4.2.1.116, 4.2.1.17
   H2O + acryloyl-CoA(4-) ⇌ 3-hydroxypropanoyl-CoA(4-)  (intracellular)
   Genes: MetaCyc_GHY6_1131_MONOMER

Subsystem: beta-Alanine metabolism